One subsystem of AGORA2 Escherichia coli XH140A, a genome-scale metabolic model of Escherichia coli XH140A, version 2.01: 23 reactions and 31 genes.

1. aconitase (half-reaction A, Citrate hydro-lyase), EC 4.2.1.3
   Citrate ⇌ cis-Aconitate + Water  (cytosol)
   Genes: IAE_RS16115 or (IAE_RS15350 and IAE_RS15350)

2. aconitase (half-reaction B, Isocitrate hydro-lyase), EC 4.2.1.3
   cis-Aconitate + Water ⇌ Isocitrate  (cytosol)
   Genes: IAE_RS16115 or (IAE_RS15350 and IAE_RS15350)

3. isocitrate dehydrogenase NAD irreversible
   Isocitrate + Nicotinamide adenine dinucleotide → 2-Oxoglutarate + Carbon dioxide + Nicotinamide adenine dinucleotide - reduced  (cytosol)

4. 2-oxoglutarate dehydrogenase, EC 1.2.4.2
   2-Oxoglutarate + proton + Thiamine diphosphate → 3-Carboxy-1-hydroxypropyl-ThPP + Carbon dioxide  (cytosol)
   Genes: 1068608.3.1724_11.peg or 1068608.3.1725_12.peg or 1068608.3.924_13.peg

5. 3-Carboxy-1-hydroxypropyl-ThPP:lipoamide, EC 1.2.4.2
   3-Carboxy-1-hydroxypropyl-ThPP + lipoamide ⇌ S-Succinyldihydrolipoamide + Thiamine diphosphate  (cytosol)
   Genes: 1068608.3.1724_11.peg or 1068608.3.1725_12.peg or 1068608.3.924_13.peg

6. Isocitrate Dehydrogenase (NADP), EC 1.1.1.42
   Isocitrate + Nicotinamide adenine dinucleotide phosphate → 2-Oxoglutarate + Carbon dioxide + Nicotinamide adenine dinucleotide phosphate - reduced  (cytosol)
   Genes: 1068608.3.1368_7.peg

7. Isocitrate lyase, EC 4.1.3.1
   Isocitrate → glyoxylate + Succinate  (cytosol)
   Genes: 1068608.3.1485_41.peg

8. succinate dehydrogenase
   Flavin adenine dinucleotide oxidized + Succinate → Flavin adenine dinucleotide reduced + Fumarate  (cytosol)

9. fumarate reductase, EC 1.3.99.1
   Fumarate + Menaquinol 8 → Menaquinone 8 + Succinate  (cytosol)
   Genes: 1068608.3.1228_24.peg or 1068608.3.1229_26.peg

10. succinate dehydrogenase (irreversible) (menaquinone8)
   Menaquinone 8 + Succinate → Fumarate + Menaquinol 8  (cytosol)
   Genes: 1068608.3.1719_29.peg or 1068608.3.1720_33.peg

11. fumarate reductase, EC 1.3.99.1
   2-Demethylmenaquinol 8 + Fumarate → 2-Demethylmenaquinone 8 + Succinate  (cytosol)
   Genes: 1068608.3.1228_24.peg or 1068608.3.1229_26.peg

12. succinate dehydrogenase (irreversible), EC 1.3.5.2
   Ubiquinone-8 + Succinate → Fumarate + Ubiquinol-8  (cytosol)
   Genes: 1068608.3.1719_29.peg or 1068608.3.1720_33.peg

13. fumarate reductase, EC 1.3.99.1
   Fumarate + Ubiquinol-8 → Ubiquinone-8 + Succinate  (cytosol)

14. succinyl-CoA synthetase (ADP-forming), EC 6.2.1.5
   ATP + Coenzyme A + Succinate ⇌ ADP + hydrogenphosphate + Succinyl-CoA  (cytosol)
   Genes: 1068608.3.1726_21.peg or 1068608.3.1727_20.peg

15. succinyl-CoA:enzyme N6-(dihydrolipoyl)lysine S-succinyltransferase, irreversible
   dihydrolipoamide + Succinyl-CoA → S-Succinyldihydrolipoamide + Coenzyme A  (cytosol)
   Genes: 1068608.3.1724_11.peg or 1068608.3.1725_12.peg or 1068608.3.924_13.peg

16. Fumarase, EC 4.2.1.2
   Fumarate + Water ⇌ L-malate  (cytosol)
   Genes: 1068608.3.1243_36.peg or 1068608.3.2583_36.peg or 1068608.3.2584_34.peg or 1068608.3.4004_35.peg or 1068608.3.4216_36.peg

17. (S)-Malate:FAD oxidoreductase, irreversible
   Flavin adenine dinucleotide oxidized + L-malate → Flavin adenine dinucleotide reduced + Oxaloacetate  (cytosol)
   Genes: IAE_RS02540

18. Malate Dehydrogenase, EC 1.1.1.299, 1.1.1.37
   L-malate + Nicotinamide adenine dinucleotide ⇌ proton + Nicotinamide adenine dinucleotide - reduced + Oxaloacetate  (cytosol)
   Genes: 1068608.3.3042_38.peg

19. Oxaloacetate synthase, reversible, EC 2.3.3.1, 2.3.3.3, 4.1.3.7
   Citrate + Coenzyme A + proton ⇌ Acetyl-CoA + Water + Oxaloacetate  (cytosol)
   Genes: 1068608.3.1717.peg

20. phosphoenolpyruvate carboxykinase, EC 4.1.1.49
   ATP + Oxaloacetate → ADP + Carbon dioxide + Phosphoenolpyruvate  (cytosol)

21. malic enzyme (NAD), EC 1.1.1.38
   L-malate + Nicotinamide adenine dinucleotide → Carbon dioxide + Nicotinamide adenine dinucleotide - reduced + Pyruvate  (cytosol)
   Genes: IAE_RS01175

22. Citrate Lyase, EC 4.1.3.6
   Citrate → Acetate + Oxaloacetate  (cytosol)
   Genes: IAE_RS05595 or IAE_RS05590 or IAE_RS05600

23. succinate dehyrdogenase, EC 1.3.99.1
   Flavin adenine dinucleotide reduced + Ubiquinone-8 ⇌ Flavin adenine dinucleotide oxidized + Ubiquinol-8  (cytosol)
   Genes: ((IAE_RS14645 or IAE_RS12325) and (IAE_RS14650 or IAE_RS12330)) or IAE_RS12340 or IAE_RS12335

Genes: 1068608.3.1724_11.peg, 1068608.3.1725_12.peg, 1068608.3.924_13.peg, IAE_RS16115, IAE_RS15350, IAE_RS05595, IAE_RS05590, IAE_RS05600, 1068608.3.1228_24.peg, 1068608.3.1229_26.peg, 1068608.3.1243_36.peg, 1068608.3.2583_36.peg, 1068608.3.2584_34.peg, 1068608.3.4004_35.peg, 1068608.3.4216_36.peg, 1068608.3.1368_7.peg, 1068608.3.1485_41.peg, IAE_RS02540, 1068608.3.3042_38.peg, IAE_RS01175, 1068608.3.1717.peg, IAE_RS14645, IAE_RS12325, IAE_RS14650, IAE_RS12330, IAE_RS12340, IAE_RS12335, 1068608.3.1719_29.peg, 1068608.3.1720_33.peg, 1068608.3.1726_21.peg, 1068608.3.1727_20.peg

Subsystem: Citric acid cycle